# Degradation of aromatic compounds - Listeria ivanovii WSLC3009
KEGG pathway liw01220
Organism: Listeria ivanovii WSLC3009 (Prokaryotes > Bacteria > Bacilli > Listeria)
Projected from a reference pathway through KEGG orthologs, so not all of it need apply to this organism.
Only part of this genome's gene assignments is listed here.
Class: Pathway map

[Reactions]
Catechol => 2-Hydroxymuconate semialdehyde. Catechol + Oxygen <=> 2-Hydroxymuconate semialdehyde (R00816, EC 1.13.11.2). Catalysed by catechol 2,3-dioxygenase: AX25_03310.
2-Hydroxymuconate <=> gamma-Oxalocrotonate (R03966, EC 5.3.2.6). Catalysed by 4-oxalocrotonate tautomerase: AX25_13250.
Acetaldehyde => Acetyl-CoA. Acetaldehyde + CoA + NAD+ <=> Acetyl-CoA + NADH + H+ (R00228, EC 1.2.1.10). Catalysed by acetaldehyde dehydrogenase / alcohol dehydrogenase: AX25_08525.
4-Methylcatechol => 2-Hydroxy-5-methyl-cis,cis-muconic semialdehyde. 4-Methylcatechol + Oxygen <=> 2-Hydroxy-5-methyl-cis,cis-muconic semialdehyde (R05295, EC 1.13.11.2). Catalysed by catechol 2,3-dioxygenase: AX25_03310.
2-Hydroxy-5-methyl-cis,cis-muconate <=> 2-Oxo-5-methyl-cis-muconate (R05389, EC 5.3.2.6). Catalysed by 4-oxalocrotonate tautomerase: AX25_13250.
2-Carboxy-2,5-dihydro-5-oxofuran-2-acetate => 2-Oxo-2,3-dihydrofuran-5-acetate. 2-Carboxy-2,5-dihydro-5-oxofuran-2-acetate <=> 2-Oxo-2,3-dihydrofuran-5-acetate + CO2 (R03470, EC 4.1.1.44). Catalysed by 4-carboxymuconolactone decarboxylase: AX25_13160.
2,3-Dihydroxytoluene => 2-Hydroxy-6-keto-2,4-heptadienoate. 2,3-Dihydroxytoluene + Oxygen <=> 2-Hydroxy-6-keto-2,4-heptadienoate (R04089, EC 1.13.11.2). Catalysed by catechol 2,3-dioxygenase: AX25_03310.
3-Vinylcatechol => 2-Hydroxy-6-oxoocta-2,4,7-trienoate. 3-Vinylcatechol + Oxygen <=> 2-Hydroxy-6-oxoocta-2,4,7-trienoate (R05404, EC 1.13.11.2). Catalysed by catechol 2,3-dioxygenase: AX25_03310.
1-Hydroxymethylnaphthalene => 1-Naphthaldehyde. 1-Hydroxymethylnaphthalene + NAD+ <=> 1-Naphthaldehyde + NADH + H+ (R06917, EC 1.1.1.1). Catalysed by acetaldehyde dehydrogenase / alcohol dehydrogenase: AX25_08525.
(2-Naphthyl)methanol => 2-Naphthaldehyde. (2-Naphthyl)methanol + NAD+ <=> 2-Naphthaldehyde + NADH + H+ (R06927, EC 1.1.1.1). Catalysed by acetaldehyde dehydrogenase / alcohol dehydrogenase: AX25_08525.
